AGORA2 Streptococcus equinus ATCC 9812: Pentose phosphate pathway
Organism: Streptococcus equinus ATCC 9812
11 reactions and 10 genes.

- 6-Phospho-D-gluconate -> 2-Dehydro-3-deoxy-D-gluconate 6-phosphate + H2O in the cytosol. 6-phosphogluconate dehydratase (EC 4.2.1.12), encoded by 525379.3.1546_2.peg. MetaNetX MNXR1874.
- alpha-D-Ribose 1-phosphate <-> alpha-D-Ribose 5-phosphate in the cytosol. Phosphopentomutase (EC 5.4.2.-, 5.4.2.2, 5.4.2.7), encoded by 525379.3.peg.1252. MetaNetX MNXR103115.
- ATP + alpha-D-Ribose 5-phosphate <-> AMP + H+ + 5-Phospho-alpha-D-ribose 1-diphosphate in the cytosol. Phosphoribosylpyrophosphate Synthetase (EC 2.7.6.1), encoded by 525379.3.peg.1323 or 525379.3.peg.1407. MetaNetX MNXR103215.
- alpha-D-Ribose 5-phosphate <-> D-ribulose 5-phosphate(2-) in the cytosol. Ribose-5-Phosphate Isomerase (EC 5.3.1.6), encoded by 525379.3.1251_39.peg. MetaNetX MNXR104084.
- D-ribulose 5-phosphate(2-) <-> D-xylulose 5-phosphate(2-) in the cytosol. Ribulose 5-Phosphate 3-Epimerase (EC 5.1.3.1), encoded by 525379.3.peg.843. KEGG R01529; MetaNetX MNXR104083.
- alpha-D-Ribose 5-phosphate + D-xylulose 5-phosphate(2-) <-> Glyceraldehyde 3-phosphate + Sedoheptulose 7-phosphate in the cytosol. Transketolase (EC 2.2.1.1), encoded by 525379.3.1461_42.peg. MetaNetX MNXR104868.
- 2-deoxy-D-ribose 5-phosphate(2-) <-> Acetaldehyde + Glyceraldehyde 3-phosphate in the cytosol. 2-Deoxy-D-ribose-5-phosphate acetaldehyde-lyase (EC 4.1.2.4), encoded by 525379.3.peg.113. MetaNetX MNXR50871.
- D-Erythrose 4-phosphate + D-xylulose 5-phosphate(2-) <-> D-Fructose 6-phosphate + Glyceraldehyde 3-phosphate in the cytosol. Transketolase (EC 2.2.1.1), encoded by 525379.3.1461_42.peg. KEGG R01830; MetaNetX MNXR104869.
- ATP + Sedoheptulose 7-phosphate -> ADP + H+ + Sedoheptulose 1,7-bisphosphate in the cytosol. ATPSedoheptulose 7-phosphate 1-phosphotransferase (EC 2.7.1.11), encoded by 525379.3.peg.1305. MetaNetX MNXR4174.
- Sedoheptulose 1,7-bisphosphate <-> Dihydroxyacetone phosphate + D-Erythrose 4-phosphate in the cytosol. Sedoheptulose 1,7-bisphosphate D-glyceraldehyde-3-phosphate-lyase (EC 4.1.2.13), encoded by 525379.3.peg.1550. MetaNetX MNXR2186.
- 2-Deoxy-D-ribose 1-phosphate <-> 2-deoxy-D-ribose 5-phosphate(2-) in the cytosol. 2-Deoxy-D-Ribose 1-Phosphate 1, 5-Phosphomutase Ec:5.4.2.7, encoded by 525379.3.peg.1252. MetaNetX MNXR4396.